Path2Models BMID000000140602: Folate biosynthesis
Organism: Burkholderia gladioli (strain BSR3)
27 reactions and 30 genes.
The model assigns no subsystems; reactions are grouped by the KEGG pathway of their KEGG reaction, so a group may be only a fragment of its pathway. Arrows are two-way because the pipeline did not curate directions.

- H(+) + NADH(2-) + folate <-> dihydrofolate(2-) + NAD(+) in the intracellular. dihydrofolate:NAD+ oxidoreductase (EC 1.5.1.3), encoded by bgla_1g10000 or bgla_1g19960. KEGG R02235.
- H(+) + NADH(2-) + dihydrofolate(2-) <-> (6S)-5,6,7,8-tetrahydrofolate + NAD(+) in the intracellular. 5,6,7,8-tetrahydrofolate:NAD+ oxidoreductase (EC 1.5.1.3), encoded by bgla_1g10000 or bgla_1g19960. KEGG R00936.
- 2 H(+) + 2 NADH(2-) + folate <-> (6S)-5,6,7,8-tetrahydrofolate + 2 NAD(+) in the intracellular. 5,6,7,8-tetrahydrofolate:NAD+ oxidoreductase (EC 1.5.1.3), encoded by bgla_1g10000 or bgla_1g19960. KEGG R00937.
- H(+) + dihydrofolate(2-) + NADPH <-> NADP(+) + (6S)-5,6,7,8-tetrahydrofolate in the intracellular. 5,6,7,8-tetrahydrofolate:NADP+ oxidoreductase (EC 1.5.1.3), encoded by bgla_1g10000 or bgla_1g19960 or MetaCyc_GHSQ_1021_MONOMER or MetaCyc_GHSQ_2034_MONOMER. KEGG R00939.
- H(+) + NADPH + folate <-> dihydrofolate(2-) + NADP(+) in the intracellular. dihydrofolate:NADP+ oxidoreductase (EC 1.5.1.3), encoded by bgla_1g10000 or bgla_1g19960. KEGG R02236.
- H(+) + dihydrofolate(2-) + ADP + phosphate <-> ATP + L-glutamate + 7,8-dihydropteroate in the intracellular. 7,8-dihydropteroate:L-glutamate ligase (ADP-forming) (EC 6.3.2.12, 6.3.2.17), encoded by bgla_2g18090 or MetaCyc_GHSQ_5781_MONOMER. KEGG R02237.
- 2-Amino-4-hydroxy-6-hydroxymethyl-7,8-dihydropteridine diphosphate + 4-aminobenzoate <-> diphosphate(3-) + 7,8-dihydropteroate in the intracellular. 2-amino-4-hydroxy-6-hydroxymethyl-7,8-dihydropteridine-diphosphate:4-aminobenzoate 2-amino-4-hydroxydihydropteridine-6-methenyltransferase (EC 2.5.1.15), encoded by bgla_1g13440 or MetaCyc_GHSQ_1372_MONOMER. KEGG R03067.
- H2O + 7,8-dihydropteroate <-> 4-aminobenzoate + 2-amino-6-(hydroxymethyl)-7,8-dihydropteridin-4-ol in the intracellular. 2-amino-4-hydroxy-6-hydroxymethyl-7,8-dihydropteridine:4-aminobenzoate 2-amino-4-hydroxydihydropteridine-6-methenyltransferase (EC 2.5.1.15), encoded by bgla_1g13440. KEGG R03066.
- H(+) + 2-Amino-4-hydroxy-6-hydroxymethyl-7,8-dihydropteridine diphosphate + AMP <-> ATP + 2-amino-6-(hydroxymethyl)-7,8-dihydropteridin-4-ol in the intracellular. ATP:2-amino-4-hydroxy-6-hydroxymethyl-7,8-dihydropteridine 6'-pyrophosphotransferase (EC 2.7.6.3), encoded by bgla_1g06810 or MetaCyc_GHSQ_698_MONOMER. KEGG R03503.
- 7,8-dihydroneopterin <-> glycolaldehyde + 2-amino-6-(hydroxymethyl)-7,8-dihydropteridin-4-ol in the intracellular. 2-amino-4-hydroxy-6-(D-erythro-1,2,3-trihydroxypropyl)-7,8-dihydropteridine glycolaldehyde-lyase (EC 4.1.2.25), encoded by bgla_1g36690 or bgla_2g06690 or MetaCyc_GHSQ_4644_MONOMER or MetaCyc_GHSQ_3745_MONOMER. KEGG R03504.
- H(+) + pyruvate + 4-aminobenzoate <-> 4-amino-4-deoxychorismate(1-) in the intracellular. 4-amino-4-deoxychorismate pyruvate-lyase (EC 4.1.3.38), encoded by bgla_1g06780 or MetaCyc_GHSQ_2403_MONOMER. KEGG R05553.
- chorismate(2-) + L-glutamine zwitterion <-> 4-amino-4-deoxychorismate(1-) + L-glutamate in the intracellular. chorismate:L-glutamine aminotransferase (EC 2.6.1.85), encoded by bgla_1g06780 or bgla_2g16400 or MetaCyc_GHSQ_695_MONOMER or MetaCyc_GHSQ_1689_MONOMER. KEGG R01716.
- Tetrahydrofolyl-[Glu](n) + ATP + L-glutamate <-> Tetrahydrofolyl-[Glu](n) + ADP + phosphate in the intracellular. Tetrahydrofolyl-[Glu](n):L-glutamate gamma-ligase (ADP-forming) (EC 6.3.2.17), encoded by bgla_2g18090. KEGG R04241.
- ATP + (6S)-5,6,7,8-tetrahydrofolate + L-glutamate <-> a tetrahydrofolate-glutamate + ADP + phosphate in the intracellular. Tetrahydrofolate:L-glutamate gamma-ligase (ADP-forming) (EC 6.3.2.17), encoded by bgla_2g18090. KEGG R00942.
- H2O + GTP <-> diphosphate(3-) + cyclic pyranopterin monophosphate hydrate in the intracellular. GTP 8,9-lyase (cyclic pyranopterin monophosphate-forming) (EC 4.1.99.18), encoded by bgla_1g10280 or bgla_1g33320. KEGG R09394.
- cyclic pyranopterin monophosphate hydrate + 2 a sulfur acceptor <-> Molybdopterin in the intracellular. R09395, encoded by bgla_1g23190 or bgla_1g23200. KEGG R09395.
- H2O + 7,8-dihydroneopterin 3'-triphosphate(4-) <-> H(+) + diphosphate(3-) + 7,8-dihydroneopterin 3'-phosphate(2-) in the intracellular. R04638 (EC 3.6.1.-, 3.6.1.n4), no gene assigned. KEGG R04638.
- phosphate + 7,8-dihydroneopterin <-> 7,8-dihydroneopterin 3'-phosphate(2-) + H2O in the intracellular. R04621 (EC 3.6.1.-), no gene assigned. KEGG R04621.
- 2 H(+) + 2 NADPH + folate <-> 2 NADP(+) + (6S)-5,6,7,8-tetrahydrofolate in the intracellular. 5,6,7,8-tetrahydrofolate:NADP+ oxidoreductase (EC 1.5.1.3), encoded by bgla_1g10000 or bgla_1g19960. KEGG R00940.
- 3 H(+) + 7-cyano-7-deazaguanine + 2 NADPH <-> 7-ammoniomethyl-7-deazaguanine + 2 NADP(+) in the intracellular. 7-aminomethyl-7-carbaguanine:NADP+ oxidoreductase (EC 1.7.1.13), encoded by bgla_1g34470 or MetaCyc_GHSQ_3521_MONOMER. KEGG R07605.
- H(+) + H2O + GTP <-> Formamidopyrimidine nucleoside triphosphate in the intracellular. GTP 8,9-hydrolase (EC 3.5.4.16), encoded by bgla_2g01190. KEGG R00428.
- H2O + Formamidopyrimidine nucleoside triphosphate <-> 2 H(+) + formate + triaminopyrimidine triphosphate in the intracellular. formamidopyrimidine nucleoside triphosphate amidohydrolase (EC 3.5.4.16), encoded by bgla_2g01190. KEGG R05046.
- H(+) + triaminopyrimidine triphosphate <-> 2,5-Diamino-6-(5'-triphosphoryl-3',4'-trihydroxy-2'-oxopentyl)- amino-4-oxopyrimidine in the intracellular. 2,5-Diaminopyrimidine nucleoside triphosphate mutase (EC 3.5.4.16), encoded by bgla_2g01190. KEGG R05048.
- H(+) + H2O + 7,8-dihydroneopterin 3'-triphosphate(4-) <-> 2,5-Diamino-6-(5'-triphosphoryl-3',4'-trihydroxy-2'-oxopentyl)- amino-4-oxopyrimidine in the intracellular. 2-Amino-4-hydroxy-6-(erythro-1,2,3-trihydroxypropyl) dihydropteridine triphosphate hydrolase (EC 3.5.4.16), encoded by bgla_2g01190. KEGG R04639.
- H(+) + H2O + 7-cyano-7-deazaguanine + ADP + phosphate <-> NH4(+) + ATP + 7-carboxy-7-deazaguanine in the intracellular. 7-carboxy-7-carbaguanine:ammonia ligase (ADP-forming) (EC 6.3.4.20), encoded by bgla_1g38240. KEGG R09978.
- H(+) + triphosphate(4-) + 6-pyruvoyl-5,6,7,8-tetrahydropterin <-> H(+) + 7,8-dihydroneopterin 3'-triphosphate(4-) in the intracellular. 2-amino-4-hydroxy-6-(erythro-1,2,3-trihydroxypropyl) dihydropteridine triphosphate lyase (EC 4.2.3.12), encoded by bgla_1g12780 or bgla_1g38220 or MetaCyc_GHSQ_3898_MONOMER. KEGG R04286.
- H(+) + H2O + 7,8-dihydroneopterin 3'-triphosphate(4-) <-> 2 H(+) + 6-carboxy-5,6,7,8-tetrahydropterin + triphosphate(4-) + acetaldehyde in the intracellular. 7,8-dihydroneopterin 3'-triphosphate acetaldehyde-lyase (6-carboxy-5,6,7,8-tetrahydropterin and triphosphate-forming) (EC 4.1.2.50), encoded by bgla_1g12780 or bgla_1g38220. KEGG R09959.

Genes: bgla_1g10000, bgla_1g19960, MetaCyc_GHSQ_1021_MONOMER, MetaCyc_GHSQ_2034_MONOMER, bgla_1g06780, bgla_2g16400, MetaCyc_GHSQ_695_MONOMER, MetaCyc_GHSQ_1689_MONOMER, MetaCyc_GHSQ_2403_MONOMER, bgla_2g18090, MetaCyc_GHSQ_5781_MONOMER, bgla_1g13440, MetaCyc_GHSQ_1372_MONOMER, bgla_1g06810, MetaCyc_GHSQ_698_MONOMER, bgla_1g36690, bgla_2g06690, MetaCyc_GHSQ_4644_MONOMER, MetaCyc_GHSQ_3745_MONOMER, bgla_2g01190, bgla_1g12780, bgla_1g38220, MetaCyc_GHSQ_3898_MONOMER, bgla_1g10280, bgla_1g33320, bgla_1g23190, bgla_1g23200, bgla_1g38240, bgla_1g34470, MetaCyc_GHSQ_3521_MONOMER